Organism: Rattus norvegicus
Category: Metabolic

Description
A triglyceride (TG, triacylglycerol, TAG, or triacylglyceride) is an ester derived from glycerol and three fatty acids. Triglycerides are the main constituents of body fat in humans and other animals, as well as vegetable fat. They are also present in the blood to enable the bidirectional transference of adipose fat and blood glucose from the liver, and are a major component of human skin oils (Wikipedia). De novo biosynthesis of triglycerides is also known as the phosphatidic acid pathway, and it is mainly associated with the liver and adipose tissue. All membrane-localized enzymes are coloured dark green in the image. First, dihydroxyacetone phosphate (or glycerone phosphate) from glycolysis is used by the cytosolic enzyme glycerol-3-phosphate dehydrogenase [NAD(+)] to synthesize sn-glycerol 3-phosphate. Second, the mitochondrial outer membrane enzyme glycerol-3-phosphate acyltransferase esterifies an acyl-group to the sn-1 position of sn-glycerol 3-phosphate to form 1-acyl-sn-glycerol 3-phosphate (lysophosphatidic acid or LPA). The next three steps are localized to the endoplasmic reticulum membrane. The enzyme 1-acyl-sn-glycerol-3-phosphate acyltransferase converts LPA into phosphatidic acid (1,2-diacyl-sn-glycerol 3-phosphate) by esterifying an acyl-group to the sn-2 position of the glycerol backbone. Next, magnesium-dependent phosphatidate phosphatase catalyzes the conversion of phosphatidic acid into diacylglycerol. Last, the enzyme diacylglycerol O-acyltransferase synthesizes triacylglycerol from diacylglycerol and a fatty acyl-CoA.

Proteins
Glycerol-3-phosphate dehydrogenase [NAD(+)] (Gpd1l, D3ZAP9); Glycerol-3-phosphate acyltransferase 2, mitochondrial (Gpat2, D3ZI76); 1-acylglycerol-3-phosphate O-acyltransferase 1; Lipin 2; Diacylglycerol O-acyltransferase 1 (Dgat1, Q9ERM3)

Metabolites
Coenzyme A; DG(14:0/20:2(11Z,14Z)/0:0); Dihydroxyacetone phosphate; Eicosadienoyl-CoA; Eicosatetraenoyl-CoA; Glycerol 3-phosphate; Hydrogen Ion; LPA(14:0/0:0); NAD; NADH; PA(14:0/20:2(11Z,14Z)); Phosphate; TG(14:0/20:2(11Z,14Z)/20:4(8Z,11Z,14Z,17Z)); Tetradecanoyl-CoA; Water

Steps
1. NADH + Dihydroxyacetone phosphate + Hydrogen Ion => NAD + Glycerol 3-phosphate; enzyme: Glycerol-3-phosphate dehydrogenase [NAD(+)], cytoplasmic (Gpd1l)
2. Tetradecanoyl-CoA + Glycerol 3-phosphate => Coenzyme A + LPA(14:0/0:0); enzyme: Glycerol-3-phosphate acyltransferase 2, mitochondrial (Gpat2)
3. Transport: LPA(14:0/0:0) [Mitochondrial Outer Membrane] => LPA(14:0/0:0) [Endoplasmic Reticulum Membrane]
4. LPA(14:0/0:0) + Eicosadienoyl-CoA => Coenzyme A + PA(14:0/20:2(11Z,14Z)); enzyme: 1-acylglycerol-3-phosphate O-acyltransferase 1
5. Water + PA(14:0/20:2(11Z,14Z)) => DG(14:0/20:2(11Z,14Z)/0:0) + Phosphate; enzyme: Lipin 2
6. DG(14:0/20:2(11Z,14Z)/0:0) + Eicosatetraenoyl-CoA => Coenzyme A + TG(14:0/20:2(11Z,14Z)/20:4(8Z,11Z,14Z,17Z)); enzyme: Diacylglycerol O-acyltransferase (Dgat1)

Linked pathways
Glycolysis via Dihydroxyacetone phosphate

Pathway: De Novo Triacylglycerol Biosynthesis TG(14:0/20:2(11Z,14Z)/20:4(8Z,11Z,14Z,17Z)) (SMP0088234, PW089253)